Cardiolipin Biosynthesis CL(13:0/15:0/23:0/24:0) (SMP0666726)

Organism: Rattus norvegicus
Category: Metabolite Pathway / Metabolic
Propagated by homology from SMP0226012

Description:
Cardiolipin (CL) is an important component of the inner mitochondrial membrane where it constitutes about 20% of the total lipid composition. It is essential for the optimal function of numerous enzymes that are involved in mitochondrial energy metabolism (Wikipedia). Cardiolipin biosynthesis occurs mainly in the mitochondria, but there also exists an alternative synthesis route for CDP-diacylglycerol that takes place in the endoplasmic reticulum. This second route may supplement this pathway. All membrane-localized enzymes are coloured dark green in the image. First, dihydroxyacetone phosphate (or glycerone phosphate) from glycolysis is used by the cytosolic enzyme glycerol-3-phosphate dehydrogenase [NAD(+)] to synthesize sn-glycerol 3-phosphate. Second, the mitochondrial outer membrane enzyme glycerol-3-phosphate acyltransferase esterifies an acyl-group to the sn-1 position of sn-glycerol 3-phosphate to form 1-acyl-sn-glycerol 3-phosphate (lysophosphatidic acid or LPA). Third, the enzyme 1-acyl-sn-glycerol-3-phosphate acyltransferase converts LPA into phosphatidic acid (PA or 1,2-diacyl-sn-glycerol 3-phosphate) by esterifying an acyl-group to the sn-2 position of the glycerol backbone. PA is then transferred to the inner mitochondrial membrane to continue cardiolipin synthesis. Fourth, magnesium-dependent phosphatidate cytidylyltransferase catalyzes the conversion of PA into CDP-diacylglycerol. Fifth, CDP-diacylglycerol--glycerol-3-phosphate 3-phosphatidyltransferase synthesizes phosphatidylglycerophosphate (PGP). Sixth, phosphatidylglycerophosphatase and protein-tyrosine phosphatase dephosphorylates PGP to form phosphatidylglycerol (PG). Last, cardiolipin synthase catalyzes the synthesis of cardiolipin by transferring a phosphatidyl group from a second CDP-diacylglycerol to PG. It requires a divalent metal cation cofactor.

References:
PMID 15057822, PMID 22673903, PMID 15489334, PMID 15632090